1263008.0 (lanl/friendlyNets): Citrate cycle (TCA cycle)
Organism: Firmicutes bacterium CAG:194
7 reactions and 6 genes.
The model file names no subsystems; reactions are grouped by the subsystem or pathway that their identifiers have in BiGG, VMH, KEGG or MetaCyc, so a group may be only a fragment of its pathway.

1. (S)-malate hydro-lyase (fumarate-forming) (rxn00799_c0), EC 4.2.1.2
   L-Malate ⇌ H2O + Fumarate  (cytosol)
   Genes: CCZ27799.1 or CCZ27800.1

2. Isocitrate:NADP+ oxidoreductase (decarboxylating) (rxn01387_c0), EC 1.1.1.42
   Isocitrate + NADP ⇌ NADPH + H+ + Oxalosuccinate  (cytosol)
   Genes: CCZ28619.1

3. oxalosuccinate carboxy-lyase (2-oxoglutarate-forming) (rxn00199_c0), EC 1.1.1.42, 4.1.1.-
   Oxalosuccinate + H+ → 2-Oxoglutarate + CO2  (cytosol)
   Genes: CCZ28619.1

4. isocitrate hydro-lyase (cis-aconitate-forming) (rxn01388_c0), EC 4.2.1.3
   Isocitrate ⇌ cis-Aconitate + H2O  (cytosol)
   Genes: CCZ29178.1

5. citrate hydro-lyase (cis-aconitate-forming) (rxn00974_c0), EC 4.2.1.3, 4.2.1.4
   Citrate ⇌ H2O + cis-Aconitate  (cytosol)
   Genes: CCZ29178.1

6. acetyl-CoA:oxaloacetate C-acetyltransferase (thioester-hydrolysing) (rxn00256_c0), EC 2.3.3.1, 2.3.3.16, 2.3.3.3
   H2O + Acetyl-CoA + Oxaloacetate → CoA + H+ + Citrate  (cytosol)
   Genes: CCZ28617.1 or CCZ28642.1

7. Succinate:CoA ligase (ADP-forming) (rxn00285_c0), EC 6.2.1.5
   ATP + CoA + Succinate → ADP + Phosphate + Succinyl-CoA  (cytosol)

Genes: CCZ28619.1, CCZ27799.1, CCZ27800.1, CCZ29178.1, CCZ28617.1, CCZ28642.1